One subsystem of iMK1208_HW_corrected (Streptomyces_coelicolor-GEM), a genome-scale metabolic model of Streptomyces coelicolor A3(2): 6 reactions and 12 genes.

reaction | equation | compartment | EC | gene rule | PMID
methylmalonyl-CoA mutase | Succinyl-CoA ⇌ (R)-Methylmalonyl-CoA | cytoplasm | 5.4.99.2 | SCO6832 or SCO4869 | -
methylmalonyl-CoA epimerase | (R)-Methylmalonyl-CoA ⇌ (S)-Methylmalonyl-CoA | cytoplasm | 5.1.99.1 | SCO5398 | -
methylmalonate-semialdehyde dehydrogenase (malonic semialdehyde) | CoA + NAD+ + Malonate semialdehyde → NADH + Acetyl-CoA + CO2 | cytoplasm | 1.2.1.27 | SCO2726 | -
methylmalonate-semialdehyde dehydrogenase (methymalonate semialdehyde) | CoA + NAD+ + (S)-Methylmalonate semialdehyde → NADH + CO2 + Propanoyl-CoA | cytoplasm | 1.2.1.27 | SCO2726 | -
propionyl-CoA carboxylase | ATP + Propanoyl-CoA + Bicarbonate → H+ + ADP + Phosphate + (S)-Methylmalonyl-CoA | cytoplasm | 6.4.1.3 | (SCO2776 and SCO2777) or (SCO4380 and SCO4381) or ((SCO4921 or SCO6271) and (SCO4925 and SCO4926)) | -
methylmalonate-semialdehyde dehydrogenase (methymalonate semialdehyde, non-decarboxylating) | CoA + NAD+ + (S)-Methylmalonate semialdehyde → H+ + NADH + (R)-Methylmalonyl-CoA | cytoplasm | 1.2.1.18 | SCO2726 | -

Genes: SCO5398, SCO6832, SCO4869, SCO2726, SCO2776, SCO2777, SCO4380, SCO4381, SCO4921, SCO6271, SCO4925, SCO4926

Subsystem: Propanoate Metabolism